Metabolic pathways - Kingella kingae (part 3 of 5)
KEGG pathway kki01100
Organism: Kingella kingae (Prokaryotes > Bacteria > Betaproteobacteria > Kingella)
Projected from a reference pathway through KEGG orthologs, so not all of it need apply to this organism.
Only part of this genome's gene assignments is listed here.

[Tetrahydrofolate biosynthesis, GTP => THF (module M00126, partly present)]
Step 9: From the product of step 7: 6-(Hydroxymethyl)-7,8-dihydropterin <=> Dihydropteroate. 6-(Hydroxymethyl)-7,8-dihydropterin + 4-Aminobenzoate <=> Dihydropteroate + H2O (R03066, EC 2.5.1.15). Catalysed by dihydropteroate synthase type 2: sulII (KKKWG1_0923).
Step 10: From the product of step 8: 6-Hydroxymethyl-7,8-dihydropterin diphosphate <=> Dihydropteroate. 6-Hydroxymethyl-7,8-dihydropterin diphosphate + 4-Aminobenzoate <=> Diphosphate + Dihydropteroate (R03067, EC 2.5.1.15). Catalysed by dihydropteroate synthase type 2: sulII.
Step 11: Dihydropteroate <=> Dihydrofolate. ATP + Dihydropteroate + L-Glutamate <=> ADP + Orthophosphate + Dihydrofolate (R02237, EC 6.3.2.12, 6.3.2.17). Catalysed by dihydrofolate synthase / folylpolyglutamate synthase: folC (KKKWG1_0982).
Step 12: Dihydrofolate <=> Tetrahydrofolate. Tetrahydrofolate + NAD+ <=> Dihydrofolate + NADH + H+ (R00936, EC 1.5.1.3). Catalysed by dihydrofolate reductase: folA (KKKWG1_0900). Alternatively: Tetrahydrofolate + NADP+ <=> Dihydrofolate + NADPH + H+ (R00939, EC 1.5.1.3). Catalysed by dihydrofolate reductase: folA.

[Reductive pentose phosphate cycle (Calvin cycle) (module M00165, partly present)]
Step 1: CO2 + D-Ribulose 1,5-bisphosphate <=> 3-Phospho-D-glycerate. Reaction R00024.
Step 2: 3-Phospho-D-glycerate <=> 3-Phospho-D-glyceroyl phosphate. Reaction R01512 (pgk), as in step 3 of module M00002.
Step 3: 3-Phospho-D-glyceroyl phosphate <=> D-Glyceraldehyde 3-phosphate. Reaction R01061 (gap), as in step 2 of module M00002.
Step 4: D-Glyceraldehyde 3-phosphate <=> Glycerone phosphate. Reaction R01015 (tpiA), as in step 1 of module M00002.
Step 5: D-Glyceraldehyde 3-phosphate + Glycerone phosphate <=> D-Fructose 1,6-bisphosphate. D-Fructose 1,6-bisphosphate <=> Glycerone phosphate + D-Glyceraldehyde 3-phosphate (R01068, EC 4.1.2.13). Catalysed by fructose-bisphosphate aldolase, class II: fda (KKKWG1_2037).
Step 6: D-Fructose 1,6-bisphosphate <=> D-Fructose 6-phosphate. D-Fructose 1,6-bisphosphate + H2O <=> D-Fructose 6-phosphate + Orthophosphate (R00762, EC 3.1.3.11). Catalysed by fructose-1,6-bisphosphatase I: fbp (KKKWG1_1949).
Step 7: D-Fructose 6-phosphate + D-Glyceraldehyde 3-phosphate <=> D-Erythrose 4-phosphate + D-Xylulose 5-phosphate. Reaction R01067 (tktA), as in step 8 of module M00004.
Step 8: D-Erythrose 4-phosphate + Glycerone phosphate <=> Sedoheptulose 1,7-bisphosphate. Sedoheptulose 1,7-bisphosphate <=> Glycerone phosphate + D-Erythrose 4-phosphate (R01829, EC 4.1.2.13). Catalysed by fructose-bisphosphate aldolase, class II: fda.
Step 9: From the product of step 7: D-Erythrose 4-phosphate + D-Fructose 6-phosphate <=> Sedoheptulose 7-phosphate + D-Glyceraldehyde 3-phosphate. Reaction R08575 (tal), as in step 7 of module M00004.
Step 10: From the product of step 8: Sedoheptulose 1,7-bisphosphate <=> Sedoheptulose 7-phosphate. Reaction R01845.
Step 11: Sedoheptulose 7-phosphate + D-Glyceraldehyde 3-phosphate <=> D-Ribose 5-phosphate + D-Xylulose 5-phosphate. Reaction R01641 (tktA), as in step 6 of module M00004.
Step 12: D-Ribose 5-phosphate <=> D-Ribulose 5-phosphate. Reaction R01056 (rpiA), as in step 5 of module M00004.
Step 13: From the product of step 11: D-Xylulose 5-phosphate <=> D-Ribulose 5-phosphate. Reaction R01529 (rpe), as in step 4 of module M00004.
Step 14: D-Ribulose 5-phosphate <=> D-Ribulose 1,5-bisphosphate. Reaction R01523.

[De novo purine biosynthesis, PRPP + glutamine => IMP (module M00048, partly present)]
Step 1: 5-Phospho-alpha-D-ribose 1-diphosphate + L-Glutamine <=> 5-Phosphoribosylamine. 5-Phosphoribosylamine + Diphosphate + L-Glutamate <=> L-Glutamine + 5-Phospho-alpha-D-ribose 1-diphosphate + H2O (R01072, EC 2.4.2.14). Catalysed by amidophosphoribosyltransferase: purF (KKKWG1_0985).
Step 2: 5-Phosphoribosylamine <=> 5'-Phosphoribosylglycinamide. ATP + 5-Phosphoribosylamine + Glycine <=> ADP + Orthophosphate + 5'-Phosphoribosylglycinamide (R04144, EC 6.3.4.13). Catalysed by phosphoribosylamine---glycine ligase: purD (KKKWG1_0263).
Step 3: 5'-Phosphoribosylglycinamide <=> 5'-Phosphoribosyl-N-formylglycinamide. 10-Formyltetrahydrofolate + 5'-Phosphoribosylglycinamide <=> Tetrahydrofolate + 5'-Phosphoribosyl-N-formylglycinamide (R04325, EC 2.1.2.2). Catalysed by phosphoribosylglycinamide formyltransferase 1: purN (KKKWG1_0631).
Step 4: 5'-Phosphoribosyl-N-formylglycinamide <=> 2-(Formamido)-N1-(5'-phosphoribosyl)acetamidine. ATP + 5'-Phosphoribosyl-N-formylglycinamide + L-Glutamine + H2O <=> ADP + Orthophosphate + 2-(Formamido)-N1-(5'-phosphoribosyl)acetamidine + L-Glutamate (R04463, EC 6.3.5.3). Catalysed by phosphoribosylformylglycinamidine synthase: purL (KKKWG1_1209).
Step 5: 2-(Formamido)-N1-(5'-phosphoribosyl)acetamidine <=> Aminoimidazole ribotide. ATP + 2-(Formamido)-N1-(5'-phosphoribosyl)acetamidine <=> ADP + Orthophosphate + Aminoimidazole ribotide (R04208, EC 6.3.3.1). Catalysed by phosphoribosylformylglycinamidine cyclo-ligase: purM (KKKWG1_1050).
Step 6: Aminoimidazole ribotide <=> 5-Carboxyamino-1-(5-phospho-D-ribosyl)imidazole. ATP + Aminoimidazole ribotide + HCO3- <=> ADP + Orthophosphate + 5-Carboxyamino-1-(5-phospho-D-ribosyl)imidazole (R07404, EC 6.3.4.18). Catalysed by 5-(carboxyamino)imidazole ribonucleotide synthase: purK (KKKWG1_0534).
Step 7: 5-Carboxyamino-1-(5-phospho-D-ribosyl)imidazole <=> 1-(5-Phospho-D-ribosyl)-5-amino-4-imidazolecarboxylate. Reaction R07405.
Step 8: 1-(5-Phospho-D-ribosyl)-5-amino-4-imidazolecarboxylate <=> 1-(5'-Phosphoribosyl)-5-amino-4-(N-succinocarboxamide)-imidazole. ATP + 1-(5-Phospho-D-ribosyl)-5-amino-4-imidazolecarboxylate + L-Aspartate <=> ADP + Orthophosphate + 1-(5'-Phosphoribosyl)-5-amino-4-(N-succinocarboxamide)-imidazole (R04591, EC 6.3.2.6). Catalysed by phosphoribosylaminoimidazole-succinocarboxamide synthase: purC (KKKWG1_1214).
Step 9: 1-(5'-Phosphoribosyl)-5-amino-4-(N-succinocarboxamide)-imidazole <=> 1-(5'-Phosphoribosyl)-5-amino-4-imidazolecarboxamide. 1-(5'-Phosphoribosyl)-5-amino-4-(N-succinocarboxamide)-imidazole <=> Fumarate + 1-(5'-Phosphoribosyl)-5-amino-4-imidazolecarboxamide (R04559, EC 4.3.2.2). Catalysed by adenylosuccinate lyase: purB.
Step 10: 1-(5'-Phosphoribosyl)-5-amino-4-imidazolecarboxamide <=> 1-(5'-Phosphoribosyl)-5-formamido-4-imidazolecarboxamide. 10-Formyltetrahydrofolate + 1-(5'-Phosphoribosyl)-5-amino-4-imidazolecarboxamide <=> Tetrahydrofolate + 1-(5'-Phosphoribosyl)-5-formamido-4-imidazolecarboxamide (R04560, EC 2.1.2.3). Catalysed by phosphoribosylaminoimidazolecarboxamide formyltransferase / IMP cyclohydrolase: purH (KKKWG1_1290).
Step 11: 1-(5'-Phosphoribosyl)-5-formamido-4-imidazolecarboxamide <=> IMP. IMP + H2O <=> 1-(5'-Phosphoribosyl)-5-formamido-4-imidazolecarboxamide (R01127, EC 3.5.4.10). Catalysed by phosphoribosylaminoimidazolecarboxamide formyltransferase / IMP cyclohydrolase: purH.

[KDO2-lipid A biosynthesis, Raetz pathway, LpxL-LpxM type (module M00060, partly present)]
Step 1: UDP-N-acetyl-alpha-D-glucosamine <=> UDP-3-O-(3-hydroxytetradecanoyl)-N-acetylglucosamine. (3R)-3-Hydroxytetradecanoyl-[acyl-carrier protein] + UDP-N-acetyl-alpha-D-glucosamine <=> Acyl-carrier protein + UDP-3-O-(3-hydroxytetradecanoyl)-N-acetylglucosamine (R04567, EC 2.3.1.129). Catalysed by UDP-N-acetylglucosamine acyltransferase: lpxA (KKKWG1_0452).
Step 2: UDP-3-O-(3-hydroxytetradecanoyl)-N-acetylglucosamine <=> UDP-3-O-(3-hydroxytetradecanoyl)-D-glucosamine. UDP-3-O-(3-hydroxytetradecanoyl)-N-acetylglucosamine + H2O <=> UDP-3-O-(3-hydroxytetradecanoyl)-D-glucosamine + Acetate (R04587, EC 3.5.1.108). Catalysed by UDP-3-O-[3-hydroxymyristoyl] N-acetylglucosamine deacetylase: lpxC (KKKWG1_0276).
Step 3: UDP-3-O-(3-hydroxytetradecanoyl)-D-glucosamine <=> UDP-2,3-bis(3-hydroxytetradecanoyl)glucosamine. UDP-3-O-(3-hydroxytetradecanoyl)-D-glucosamine + (3R)-3-Hydroxytetradecanoyl-[acyl-carrier protein] <=> UDP-2,3-bis(3-hydroxytetradecanoyl)glucosamine + Acyl-carrier protein (R04550, EC 2.3.1.191). Catalysed by UDP-3-O-[3-hydroxymyristoyl] glucosamine N-acyltransferase: lpxD (KKKWG1_0449).
Step 4: UDP-2,3-bis(3-hydroxytetradecanoyl)glucosamine <=> Lipid X. UDP-2,3-bis(3-hydroxytetradecanoyl)glucosamine + H2O <=> UMP + Lipid X (R04549, EC 3.6.1.54). Catalysed by UDP-2,3-diacylglucosamine hydrolase: lpxH (KKKWG1_1688).
Step 5: UDP-2,3-bis(3-hydroxytetradecanoyl)glucosamine + Lipid X <=> Lipid A disaccharide. UDP-2,3-bis(3-hydroxytetradecanoyl)glucosamine + Lipid X <=> UDP + Lipid A disaccharide (R04606, EC 2.4.1.182). Catalysed by lipid-A-disaccharide synthase: lpxB (KKKWG1_0330).
Step 6: Lipid A disaccharide <=> 2,3,2'3'-Tetrakis(3-hydroxytetradecanoyl)-D-glucosaminyl-1,6-beta-D-glucosamine 1,4'-bisphosphate. ATP + Lipid A disaccharide <=> ADP + 2,3,2'3'-Tetrakis(3-hydroxytetradecanoyl)-D-glucosaminyl-1,6-beta-D-glucosamine 1,4'-bisphosphate (R04657, EC 2.7.1.130). Catalysed by tetraacyldisaccharide 4'-kinase: lpxK (KKKWG1_1955).
Step 7: 2,3,2'3'-Tetrakis(3-hydroxytetradecanoyl)-D-glucosaminyl-1,6-beta-D-glucosamine 1,4'-bisphosphate <=> 3-Deoxy-D-manno-octulosonyl-lipid IV(A). 2,3,2'3'-Tetrakis(3-hydroxytetradecanoyl)-D-glucosaminyl-1,6-beta-D-glucosamine 1,4'-bisphosphate + CMP-3-deoxy-D-manno-octulosonate <=> 3-Deoxy-D-manno-octulosonyl-lipid IV(A) + CMP (R04658, EC 2.4.99.12). Catalysed by 3-deoxy-D-manno-octulosonic-acid transferase: KKKWG1_0442.
Step 8: 3-Deoxy-D-manno-octulosonyl-lipid IV(A) <=> KDO2-lipid IVA. 3-Deoxy-D-manno-octulosonyl-lipid IV(A) + CMP-3-deoxy-D-manno-octulosonate <=> KDO2-lipid IVA + CMP (R05074, EC 2.4.99.13). Catalysed by 3-deoxy-D-manno-octulosonic-acid transferase: KKKWG1_0442.
Step 9: KDO2-lipid IVA <=> Lauroyl-KDO2-lipid IV(A). Dodecanoyl-[acyl-carrier protein] + KDO2-lipid IVA <=> Lauroyl-KDO2-lipid IV(A) + Acyl-carrier protein (R05146, EC 2.3.1.241). Catalysed by Kdo2-lipid IVA lauroyltransferase/acyltransferase: KKKWG1_1507, msbB (KKKWG1_1717).
Step 10: Lauroyl-KDO2-lipid IV(A) <=> KDO2-lipid A. Reaction R05075.

[Riboflavin biosynthesis, plants and bacteria, GTP => riboflavin/FMN/FAD (module M00125, partly present)]
Step 1: GTP <=> 2,5-Diamino-6-(5-phospho-D-ribosylamino)pyrimidin-4(3H)-one. GTP + 4 H2O <=> Formate + 2,5-Diamino-6-(5-phospho-D-ribosylamino)pyrimidin-4(3H)-one + 2 Orthophosphate (R00425, EC 3.5.4.25). Catalysed by GTP cyclohydrolase II: ribA (KKKWG1_0189); 3,4-dihydroxy 2-butanone 4-phosphate synthase / GTP cyclohydrolase II: ribB (KKKWG1_2207).
Step 2: 2,5-Diamino-6-(5-phospho-D-ribosylamino)pyrimidin-4(3H)-one <=> 5-Amino-6-(5'-phosphoribosylamino)uracil. 2,5-Diamino-6-(5-phospho-D-ribosylamino)pyrimidin-4(3H)-one + H2O <=> 5-Amino-6-(5'-phosphoribosylamino)uracil + Ammonia (R03459, EC 3.5.4.26). Catalysed by diaminohydroxyphosphoribosylaminopyrimidine deaminase / 5-amino-6-(5-phosphoribosylamino)uracil reductase: ribD (KKKWG1_0472).
Step 3: 5-Amino-6-(5'-phosphoribosylamino)uracil <=> 5-Amino-6-(5'-phospho-D-ribitylamino)uracil. 5-Amino-6-(5'-phospho-D-ribitylamino)uracil + NADP+ <=> 5-Amino-6-(5'-phosphoribosylamino)uracil + NADPH + H+ (R03458, EC 1.1.1.193). Catalysed by diaminohydroxyphosphoribosylaminopyrimidine deaminase / 5-amino-6-(5-phosphoribosylamino)uracil reductase: ribD.
Step 4: 5-Amino-6-(5'-phospho-D-ribitylamino)uracil <=> 5-Amino-6-(1-D-ribitylamino)uracil. Reaction R07280.
Step 5: New starting compound: D-Ribulose 5-phosphate <=> L-3,4-Dihydroxybutan-2-one 4-phosphate. D-Ribulose 5-phosphate <=> L-3,4-Dihydroxybutan-2-one 4-phosphate + Formate (R07281, EC 4.1.99.12). Catalysed by 3,4-dihydroxy 2-butanone 4-phosphate synthase / GTP cyclohydrolase II: ribB.
Step 6: 5-Amino-6-(1-D-ribitylamino)uracil + L-3,4-Dihydroxybutan-2-one 4-phosphate <=> 6,7-Dimethyl-8-(D-ribityl)lumazine. 5-Amino-6-(1-D-ribitylamino)uracil + L-3,4-Dihydroxybutan-2-one 4-phosphate <=> 6,7-Dimethyl-8-(D-ribityl)lumazine + 2 H2O + Orthophosphate (R04457, EC 2.5.1.78). Catalysed by 6,7-dimethyl-8-ribityllumazine synthase: ribE (KKKWG1_1511).
Step 7: 6,7-Dimethyl-8-(D-ribityl)lumazine <=> Riboflavin. 2 6,7-Dimethyl-8-(D-ribityl)lumazine <=> Riboflavin + 5-Amino-6-(1-D-ribitylamino)uracil (R00066, EC 2.5.1.9). Catalysed by riboflavin synthase: ribC (KKKWG1_1787).
Step 8: Riboflavin <=> FMN. ATP + Riboflavin <=> ADP + FMN (R00549, EC 2.7.1.26). Catalysed by riboflavin kinase / FMN adenylyltransferase: ribF (KKKWG1_0516).
Step 9: FMN <=> FAD. ATP + FMN <=> Diphosphate + FAD (R00161, EC 2.7.7.2). Catalysed by riboflavin kinase / FMN adenylyltransferase: ribF.

[Methionine biosynthesis, aspartate => homoserine => methionine (module M00017, partly present)]
Step 1: L-Aspartate <=> 4-Phospho-L-aspartate. Reaction R00480 (lysC), as in step 1 of module M00016.
Step 2: 4-Phospho-L-aspartate <=> L-Aspartate 4-semialdehyde. Reaction R02291 (asd), as in step 2 of module M00016.
Step 3: L-Aspartate 4-semialdehyde <=> L-Homoserine. Reaction R01773 (hom), as in step 3 of module M00018. Alternatively: Reaction R01775 (hom), as in step 3 of module M00018.
Step 4: L-Homoserine <=> O-Succinyl-L-homoserine. Succinyl-CoA + L-Homoserine <=> CoA + O-Succinyl-L-homoserine (R01777, EC 2.3.1.46). Catalysed by homoserine O-acetyltransferase/O-succinyltransferase: metX (KKKWG1_0864).
Step 5: O-Succinyl-L-homoserine <=> L-Cystathionine. Reaction R03260.
Step 6: From the product of step 3: L-Homoserine <=> O-Phospho-L-homoserine. Reaction R01771 (thrB), as in step 4 of module M00018.
Step 7: O-Phospho-L-homoserine <=> L-Cystathionine. Reaction R13363.
Step 8: L-Cystathionine <=> L-Homocysteine. L-Cystathionine + H2O <=> L-Homocysteine + Ammonia + Pyruvate (R01286, EC 4.4.1.13). Catalysed by cysteine-S-conjugate beta-lyase: metC (KKKWG1_2082).
Step 9: L-Homocysteine <=> L-Methionine. 5-Methyltetrahydropteroyltri-L-glutamate + L-Homocysteine <=> Tetrahydropteroyltri-L-glutamate + L-Methionine (R04405, EC 2.1.1.14). Catalysed by 5-methyltetrahydropteroyltriglutamate--homocysteine methyltransferase: metE (KKKWG1_0402).

[C5 isoprenoid biosynthesis, non-mevalonate pathway (module M00096, partly present)]
Step 1: D-Glyceraldehyde 3-phosphate + Pyruvate <=> 1-Deoxy-D-xylulose 5-phosphate. Pyruvate + D-Glyceraldehyde 3-phosphate <=> 1-Deoxy-D-xylulose 5-phosphate + CO2 (R05636, EC 2.2.1.7). Catalysed by 1-deoxy-D-xylulose-5-phosphate synthase: dxs (KKKWG1_2212).
Step 2: 1-Deoxy-D-xylulose 5-phosphate <=> 2-C-Methyl-D-erythritol 4-phosphate. 2-C-Methyl-D-erythritol 4-phosphate + NADP+ <=> 1-Deoxy-D-xylulose 5-phosphate + NADPH + H+ (R05688, EC 1.1.1.267). Catalysed by 1-deoxy-D-xylulose-5-phosphate reductoisomerase: dxr (KKKWG1_0199).
Step 3: 2-C-Methyl-D-erythritol 4-phosphate <=> 4-(Cytidine 5'-diphospho)-2-C-methyl-D-erythritol. 2-C-Methyl-D-erythritol 4-phosphate + CTP <=> 4-(Cytidine 5'-diphospho)-2-C-methyl-D-erythritol + Diphosphate (R05633, EC 2.7.7.60). Catalysed by 2-C-methyl-D-erythritol 4-phosphate cytidylyltransferase: ispD (KKKWG1_0153).
Step 4: 4-(Cytidine 5'-diphospho)-2-C-methyl-D-erythritol <=> 2-Phospho-4-(cytidine 5'-diphospho)-2-C-methyl-D-erythritol. 4-(Cytidine 5'-diphospho)-2-C-methyl-D-erythritol + ATP <=> 2-Phospho-4-(cytidine 5'-diphospho)-2-C-methyl-D-erythritol + ADP (R05634, EC 2.7.1.148). Catalysed by 4-diphosphocytidyl-2-C-methyl-D-erythritol kinase: ispE (KKKWG1_1833).
Step 5: 2-Phospho-4-(cytidine 5'-diphospho)-2-C-methyl-D-erythritol <=> 2-C-Methyl-D-erythritol 2,4-cyclodiphosphate. 2-Phospho-4-(cytidine 5'-diphospho)-2-C-methyl-D-erythritol <=> 2-C-Methyl-D-erythritol 2,4-cyclodiphosphate + CMP (R05637, EC 4.6.1.12). Catalysed by 2-C-methyl-D-erythritol 2,4-cyclodiphosphate synthase: ispF (KKKWG1_0514).
Step 6: 2-C-Methyl-D-erythritol 2,4-cyclodiphosphate <=> 1-Hydroxy-2-methyl-2-butenyl 4-diphosphate. 2-C-Methyl-D-erythritol 2,4-cyclodiphosphate + 2 Reduced ferredoxin <=> 1-Hydroxy-2-methyl-2-butenyl 4-diphosphate + H2O + 2 Oxidized ferredoxin (R08689, EC 1.17.7.1). Catalysed by (E)-4-hydroxy-3-methylbut-2-enyl-diphosphate synthase: ispG (KKKWG1_1204). Alternatively: 1-Hydroxy-2-methyl-2-butenyl 4-diphosphate + H2O + Oxidized flavodoxin <=> 2-C-Methyl-D-erythritol 2,4-cyclodiphosphate + Reduced flavodoxin (R10859, EC 1.17.7.3). Catalysed by (E)-4-hydroxy-3-methylbut-2-enyl-diphosphate synthase: ispG.
Step 7: 1-Hydroxy-2-methyl-2-butenyl 4-diphosphate <=> Isopentenyl diphosphate. 1-Hydroxy-2-methyl-2-butenyl 4-diphosphate + 2 Reduced ferredoxin + 2 H+ <=> Isopentenyl diphosphate + 2 Oxidized ferredoxin + H2O (R05884, EC 1.17.7.4). Catalysed by 4-hydroxy-3-methylbut-2-en-1-yl diphosphate reductase: ispH (KKKWG1_0400).
Step 8: Isopentenyl diphosphate <=> Dimethylallyl diphosphate. Reaction R01123.

[Reductive citrate cycle (Arnon-Buchanan cycle) (module M00173, partly present)]
Step 1: Acetyl-CoA <=> Pyruvate. Reaction R01196 or R10866.
Step 2: Pyruvate <=> Phosphoenolpyruvate. ATP + Pyruvate + H2O <=> AMP + Phosphoenolpyruvate + Orthophosphate (R00199, EC 2.7.9.2). Catalysed by pyruvate, water dikinase: pps (KKKWG1_0637).
Step 3: Phosphoenolpyruvate <=> Oxaloacetate. Orthophosphate + Oxaloacetate <=> H2O + Phosphoenolpyruvate + CO2 (R00345, EC 4.1.1.31). Catalysed by phosphoenolpyruvate carboxylase: ppc (KKKWG1_2070).
Step 4: Oxaloacetate <=> (S)-Malate. Reaction R00342 (mdh), as in step 10 of module M00009.
Step 5: (S)-Malate <=> Fumarate. Reaction R01082 (KKKWG1_0137), as in step 9 of module M00009.
Step 6: Fumarate <=> Succinate. Reaction R02164 (sdhA, sdhB, sdhC, sdhD), as in step 8 of module M00009.
Step 7: Succinate <=> Succinyl-CoA. Reaction R00405.
Step 8: Succinyl-CoA <=> 2-Oxoglutarate. Reaction R01197.
Step 9: 2-Oxoglutarate <=> Isocitrate. Reaction R00267 (icd), as in step 3 of module M00009.
Step 10: Isocitrate <=> cis-Aconitate. Reaction R01900 (acnB), as in step 2 of module M00009.
Step 11: cis-Aconitate <=> Citrate. Reaction R01325 (acnB), as in step 2 of module M00009.
Step 12: Citrate <=> (3S)-Citryl-CoA. Reaction R01322.
Step 13: (3S)-Citryl-CoA <=> Oxaloacetate + Acetyl-CoA. Reaction R00354.

[Formaldehyde assimilation, serine pathway (module M00346, partly present)]
Step 1: Glycine <=> L-Serine. Reaction R00945 (glyA), as in step 1 of module M00140.
Step 2: L-Serine <=> Hydroxypyruvate. Reaction R00588.
Step 3: Hydroxypyruvate <=> D-Glycerate. D-Glycerate + NAD+ <=> Hydroxypyruvate + NADH + H+ (R01388, EC 1.1.1.29). Catalysed by glycerate dehydrogenase: KKKWG1_0127.
Step 4: D-Glycerate <=> 2-Phospho-D-glycerate. D-Glycerate + ATP <=> 2-Phospho-D-glycerate + ADP (R08572, EC 2.7.1.165). Catalysed by glycerate 2-kinase: glxK (KKKWG1_1375).
Step 5: 2-Phospho-D-glycerate <=> Phosphoenolpyruvate. Reaction R00658 (eno), as in step 5 of module M00002.
Step 6: Phosphoenolpyruvate <=> Oxaloacetate. Reaction R00345 (ppc), as in step 3 of module M00173.
Step 7: Oxaloacetate <=> (S)-Malate. Reaction R00342 (mdh), as in step 10 of module M00009.
Step 8: (S)-Malate <=> L-Malyl-CoA. Reaction R01256.
Step 9: L-Malyl-CoA <=> Glyoxylate. Reaction R00473.
Step 10: Glyoxylate <=> Glycine. Reaction R00588.

[Ubiquinone biosynthesis, prokaryotes, chorismate (+ polyprenyl-PP) => ubiquinol (module M00117, partly present)]
Step 1: Chorismate <=> 4-Hydroxybenzoate. Reaction R01302.
Step 2: 4-Hydroxybenzoate + all-trans-Polyprenyl diphosphate <=> 4-Hydroxy-3-polyprenylbenzoate. all-trans-Polyprenyl diphosphate + 4-Hydroxybenzoate <=> 4-Hydroxy-3-polyprenylbenzoate + Diphosphate (R05000, EC 2.5.1.39). Catalysed by 4-hydroxybenzoate polyprenyltransferase: ubiA (KKKWG1_1480).
Step 3: 4-Hydroxy-3-polyprenylbenzoate <=> 2-Polyprenylphenol. 2-Polyprenylphenol + CO2 <=> 4-Hydroxy-3-polyprenylbenzoate (R04985, EC 4.1.1.98). Catalysed by 4-hydroxy-3-polyprenylbenzoate decarboxylase: ubiD (KKKWG1_1683); flavin prenyltransferase: ubiX (KKKWG1_1114).
Step 4: 2-Polyprenylphenol <=> 2-Polyprenyl-6-hydroxyphenol. Reaction R08768.
Step 5: 2-Polyprenyl-6-hydroxyphenol <=> 2-Polyprenyl-6-methoxyphenol. 2-Polyprenyl-6-hydroxyphenol + S-Adenosyl-L-methionine <=> 2-Polyprenyl-6-methoxyphenol + S-Adenosyl-L-homocysteine (R08769, EC 2.1.1.222). Catalysed by 2-polyprenyl-6-hydroxyphenyl methylase / 3-demethylubiquinone-9 3-methyltransferase: ubiG (KKKWG1_0311).
Step 6: 2-Polyprenyl-6-methoxyphenol <=> 2-Methoxy-6-all-trans-polyprenyl-1,4-benzoquinol. Reaction R12658.
Step 7: 2-Methoxy-6-all-trans-polyprenyl-1,4-benzoquinol <=> 5-Methoxy-2-methyl-3-(all-trans-polyprenyl)benzene-1,4-diol. S-Adenosyl-L-methionine + 2-Methoxy-6-all-trans-polyprenyl-1,4-benzoquinol <=> S-Adenosyl-L-homocysteine + 5-Methoxy-2-methyl-3-(all-trans-polyprenyl)benzene-1,4-diol (R09737, EC 2.1.1.201). Catalysed by demethylmenaquinone methyltransferase / 2-methoxy-6-polyprenyl-1,4-benzoquinol methylase: ubiE (KKKWG1_0036).
Step 8: 5-Methoxy-2-methyl-3-(all-trans-polyprenyl)benzene-1,4-diol <=> 3-Demethylubiquinol. Reaction R12067.
Step 9: 3-Demethylubiquinol <=> Ubiquinol. S-Adenosyl-L-methionine + 3-Demethylubiquinol <=> S-Adenosyl-L-homocysteine + Ubiquinol (R12657, EC 2.1.1.64). Catalysed by 2-polyprenyl-6-hydroxyphenyl methylase / 3-demethylubiquinone-9 3-methyltransferase: ubiG.

[Pyridoxal phosphate biosynthesis, erythrose-4P => pyridoxal-P (module M00124, partly present)]
Step 1: D-Erythrose 4-phosphate <=> 4-Phospho-D-erythronate. Reaction R01825.
Step 2: 4-Phospho-D-erythronate <=> 2-Oxo-3-hydroxy-4-phosphobutanoate. Reaction R04210.
Step 3: 2-Oxo-3-hydroxy-4-phosphobutanoate <=> O-Phospho-4-hydroxy-L-threonine. O-Phospho-4-hydroxy-L-threonine + 2-Oxoglutarate <=> 2-Oxo-3-hydroxy-4-phosphobutanoate + L-Glutamate (R05085, EC 2.6.1.52). Catalysed by phosphoserine aminotransferase: serC (KKKWG1_1606).
Step 4: O-Phospho-4-hydroxy-L-threonine <=> 2-Amino-3-oxo-4-phosphonooxybutyrate. O-Phospho-4-hydroxy-L-threonine + NAD+ <=> 2-Amino-3-oxo-4-phosphonooxybutyrate + NADH + H+ (R05681, EC 1.1.1.262). Catalysed by 4-hydroxythreonine-4-phosphate dehydrogenase: pdxA (KKKWG1_2169).
Step 5: 2-Amino-3-oxo-4-phosphonooxybutyrate <=> 3-Amino-2-oxopropyl phosphate. 2-Amino-3-oxo-4-phosphonooxybutyrate <=> 3-Amino-2-oxopropyl phosphate + CO2 (R07406, EC 1.1.1.262). Catalysed by 4-hydroxythreonine-4-phosphate dehydrogenase: pdxA.
Step 6: 3-Amino-2-oxopropyl phosphate <=> Pyridoxine phosphate. 3-Amino-2-oxopropyl phosphate + 1-Deoxy-D-xylulose 5-phosphate <=> Pyridoxine phosphate + Orthophosphate + 2 H2O (R05838, EC 2.6.99.2). Catalysed by pyridoxine 5-phosphate synthase: pdxJ (KKKWG1_1035).
Step 7: Pyridoxine phosphate <=> Pyridoxal phosphate. Pyridoxine phosphate + Oxygen <=> Hydrogen peroxide + Pyridoxal phosphate (R00278, EC 1.4.3.5). Catalysed by pyridoxamine 5'-phosphate oxidase: pdxH (KKKWG1_0569).

[Pantothenate biosynthesis, valine/L-aspartate => pantothenate (module M00119, partly present)]
Step 1: L-Valine <=> 3-Methyl-2-oxobutanoic acid. Reaction R01214 (ilvE), as in step 5 of module M00019.
Step 2: 3-Methyl-2-oxobutanoic acid <=> 2-Dehydropantoate. 5,10-Methylenetetrahydrofolate + 3-Methyl-2-oxobutanoic acid + H2O <=> Tetrahydrofolate + 2-Dehydropantoate (R01226, EC 2.1.2.11). Catalysed by 3-methyl-2-oxobutanoate hydroxymethyltransferase: panB (KKKWG1_1210).
Step 3: 2-Dehydropantoate <=> (R)-Pantoate. Reaction R02472.
Step 4: New starting compound: L-Aspartate <=> beta-Alanine. L-Aspartate <=> beta-Alanine + CO2 (R00489, EC 4.1.1.11). Catalysed by aspartate 1-decarboxylase: panD (KKKWG1_1167).
Step 5: (R)-Pantoate + beta-Alanine <=> Pantothenate. ATP + (R)-Pantoate + beta-Alanine <=> AMP + Diphosphate + Pantothenate (R02473, EC 6.3.2.1). Catalysed by pantoate--beta-alanine ligase: panC (KKKWG1_1594).

[Denitrification, nitrate => nitrogen (module M00529, partly present)]
Step 1: Nitrate <=> Nitrite. Reaction R00798.
Step 2: Nitrite <=> Nitric oxide. Nitric oxide + H2O + Ferricytochrome c <=> Nitrite + Ferrocytochrome c + H+ (R00783, EC 1.7.2.1). Catalysed by nitrite reductase (NO-forming): aniA (KKKWG1_1535). Alternatively: Nitric oxide + H2O + Oxidized azurin <=> Nitrite + Reduced azurin + H+ (R00785, EC 1.7.2.1). Catalysed by nitrite reductase (NO-forming): aniA.
Step 3: Nitric oxide <=> Nitrous oxide. 2 Nitric oxide + 2 Ferrocytochrome c + 2 H+ <=> Nitrous oxide + 2 Ferricytochrome c + H2O (R00294, EC 1.7.2.5). Catalysed by nitric oxide reductase subunit B: norB (KKKWG1_1534).
Step 4: Nitrous oxide <=> Nitrogen. Nitrogen + 2 Ferricytochrome c + H2O <=> Nitrous oxide + 2 Ferrocytochrome c + 2 H+ (R02804, EC 1.7.2.4). Catalysed by nitrous-oxide reductase: nosZ (KKKWG1_0619).

[Adenine ribonucleotide degradation, AMP => Urate (module M00958, partly present)]
Step 1: AMP <=> IMP. Reaction R00181.
Step 2: IMP <=> Inosine. IMP + H2O <=> Inosine + Orthophosphate (R01126, EC 3.1.3.5). Catalysed by 5'/3'-nucleotidase: surE (KKKWG1_2139); 5'-nucleotidase / UDP-sugar diphosphatase: ushA (KKKWG1_1857).
Step 3: From the substrate of step 1: AMP <=> Adenosine. AMP + H2O <=> Adenosine + Orthophosphate (R00183, EC 3.1.3.5). Catalysed by 5'/3'-nucleotidase: surE; 5'-nucleotidase / UDP-sugar diphosphatase: ushA.
Step 4: Adenosine <=> Inosine. Adenosine + H2O <=> Inosine + Ammonia (R01560, EC 3.5.4.4). Catalysed by purine-nucleoside/S-methyl-5'-thioadenosine phosphorylase / adenosine deaminase: yfiH (KKKWG1_1913).
Step 5: Inosine <=> Hypoxanthine. Inosine + Orthophosphate <=> Hypoxanthine + alpha-D-Ribose 1-phosphate (R01863, EC 2.4.2.1). Catalysed by purine-nucleoside phosphorylase: deoD (KKKWG1_1160); purine-nucleoside/S-methyl-5'-thioadenosine phosphorylase / adenosine deaminase: yfiH.
Step 6: Hypoxanthine <=> Xanthine. Reaction R01768 or R01769.
Step 7: Xanthine <=> Urate. Reaction R02103 or R02107.

[Isoleucine biosynthesis, pyruvate => 2-oxobutanoate (module M00535, partly present)]
Step 1: Pyruvate <=> (R)-2-Methylmalate. Reaction R07399.
Step 2: (R)-2-Methylmalate <=> 2-Methylmaleate. (R)-2-Methylmalate <=> 2-Methylmaleate + H2O (R03896, EC 4.2.1.35). Catalysed by 3-isopropylmalate/(R)-2-methylmalate dehydratase large subunit: leuC; 3-isopropylmalate/(R)-2-methylmalate dehydratase small subunit: leuD.
Step 3: 2-Methylmaleate <=> D-erythro-3-Methylmalate. 2-Methylmaleate + H2O <=> D-erythro-3-Methylmalate (R03898, EC 4.2.1.35). Catalysed by 3-isopropylmalate/(R)-2-methylmalate dehydratase large subunit: leuC; 3-isopropylmalate/(R)-2-methylmalate dehydratase small subunit: leuD.
Step 4: D-erythro-3-Methylmalate <=> 2-Oxobutanoate. 2-Oxobutanoate + CO2 + NADH + H+ <=> D-erythro-3-Methylmalate + NAD+ (R00994, EC 1.1.1.85). Catalysed by 3-isopropylmalate dehydrogenase: leuB.

[Cysteine biosynthesis, methionine => cysteine (module M00609, partly present)]
Step 1: L-Methionine <=> S-Adenosyl-L-methionine. Orthophosphate + Diphosphate + S-Adenosyl-L-methionine <=> ATP + L-Methionine + H2O (R00177, EC 2.5.1.6). Catalysed by S-adenosylmethionine synthetase: metK (KKKWG1_1016).
Step 2: S-Adenosyl-L-methionine <=> S-Adenosyl-L-homocysteine. Reaction R10404.
Step 3: S-Adenosyl-L-homocysteine <=> S-Ribosyl-L-homocysteine. S-Adenosyl-L-homocysteine + H2O <=> S-Ribosyl-L-homocysteine + Adenine (R00194, EC 3.2.2.9). Catalysed by adenosylhomocysteine nucleosidase: mtnN (KKKWG1_1526).
Step 4: S-Ribosyl-L-homocysteine <=> L-Homocysteine. S-Ribosyl-L-homocysteine <=> (S)-4,5-Dihydroxypentane-2,3-dione + L-Homocysteine (R01291, EC 4.4.1.21). Catalysed by S-ribosylhomocysteine lyase: luxS (KKKWG1_1525).
Step 5: L-Homocysteine <=> L-Cystathionine. Reaction R10305.
Step 6: L-Cystathionine <=> L-Cysteine. Reaction R01001.

[CMP-Pse5Ac7Ac biosynthesis, UDP-GlcNAc => CMP-Pse5Ac7Ac (module M01007, partly present)]
Step 1: UDP-N-acetyl-alpha-D-glucosamine <=> UDP-2-acetamido-2,6-dideoxy-beta-L-arabino-hexos-4-ulose. UDP-N-acetyl-alpha-D-glucosamine <=> UDP-2-acetamido-2,6-dideoxy-beta-L-arabino-hexos-4-ulose + H2O (R09697, EC 4.2.1.115). Catalysed by UDP-N-acetylglucosamine 4,6-dehydratase: pseB (KKKWG1_0889).
Step 2: UDP-2-acetamido-2,6-dideoxy-beta-L-arabino-hexos-4-ulose <=> UDP-4-amino-4,6-dideoxy-N-acetyl-beta-L-altrosamine. Reaction R09825.
Step 3: UDP-4-amino-4,6-dideoxy-N-acetyl-beta-L-altrosamine <=> UDP-2,4-bis(acetamido)-2,4,6-trideoxy-beta-L-altropyranose. Reaction R09842.
Step 4: UDP-2,4-bis(acetamido)-2,4,6-trideoxy-beta-L-altropyranose <=> 2,4-Bis(acetamido)-2,4,6-trideoxy-beta-L-altropyranose. UDP-2,4-bis(acetamido)-2,4,6-trideoxy-beta-L-altropyranose + H2O <=> 2,4-Bis(acetamido)-2,4,6-trideoxy-beta-L-altropyranose + UDP (R09834, EC 3.6.1.57). Catalysed by UDP-2,4-diacetamido-2,4,6-trideoxy-beta-L-altropyranose hydrolase: KKKWG1_1880.
Step 5: 2,4-Bis(acetamido)-2,4,6-trideoxy-beta-L-altropyranose <=> Pseudaminic acid. Reaction R09841.
Step 6: Pseudaminic acid <=> CMP-pseudaminic acid. Pseudaminic acid + CTP <=> CMP-pseudaminic acid + Diphosphate (R09843, EC 2.7.7.81). Catalysed by pseudaminic acid cytidylyltransferase: pseF (KKKWG1_1882).

[Serine biosynthesis, glycerate-3P => serine (module M00020, partly present)]
Step 1: 3-Phospho-D-glycerate <=> 3-Phosphonooxypyruvate. Reaction R01513.
Step 2: 3-Phosphonooxypyruvate <=> O-Phospho-L-serine. O-Phospho-L-serine + 2-Oxoglutarate <=> 3-Phosphonooxypyruvate + L-Glutamate (R04173, EC 2.6.1.52). Catalysed by phosphoserine aminotransferase: serC.
Step 3: O-Phospho-L-serine <=> L-Serine. O-Phospho-L-serine + H2O <=> L-Serine + Orthophosphate (R00582, EC 3.1.3.3). Catalysed by phosphoserine phosphatase: KKKWG1_1097.

[C10-C20 isoprenoid biosynthesis, bacteria (module M00364, partly present)]
Step 1: Dimethylallyl diphosphate + Isopentenyl diphosphate <=> Geranyl diphosphate. Dimethylallyl diphosphate + Isopentenyl diphosphate <=> Diphosphate + Geranyl diphosphate (R01658, EC 2.5.1.1). Catalysed by farnesyl diphosphate synthase: ispA (KKKWG1_0269).
